One subsystem of iSG676_cb (TrinhLab/ctherm-gem), a genome-scale metabolic model of an organism or community that the file does not name: 20 reactions and 40 genes.
The model file names no subsystems; reactions are grouped by the subsystem or pathway that their identifiers have in BiGG, VMH, KEGG or MetaCyc, so a group may be only a fragment of its pathway.

reaction | equation | compartment | EC | gene rule | PMID
ATPase | ATP [cytosol] + H2O [cytosol] + H+ [cytosol] => ADP [cytosol] + 2 H+ [extracellular] + Phosphate [cytosol] | several | 3.6.1.15, 3.6.1.3, 3.6.1.5 | CLO1313_RS01005 or (CLO1313_RS14915 and CLO1313_RS14920 and CLO1313_RS14925 and CLO1313_RS14930 and CLO1313_RS14935 and CLO1313_RS14940 and CLO1313_RS14945 and CLO1313_RS14950) or (CLO1313_RS00975 and CLO1313_RS00980 and CLO1313_RS00985 and CLO1313_RS00990 and CLO1313_RS00995 and CLO1313_RS01000) or CLO1313_RS01005 or CLO1313_RS01010 or CLO1313_RS10355 or CLO1313_RS14910 or CLO1313_RS14915 or CLO1313_RS14920 or CLO1313_RS14925 or CLO1313_RS05885 or CLO1313_RS06805 or CLO1313_RS05475 or CLO1313_RS14990 or CLO1313_RS09995 | -
CO2 transporter via diffusion | CO2 [cytosol] <=> CO2 [extracellular] | several | - | - | -
L alanine reversible transport via proton symport | L-Alanine [cytosol] + H+ [cytosol] <=> L-Alanine [extracellular] + H+ [extracellular] | several | - | CLO1313_RS04285 or urtE [CLO1313_RS12630] | -
L arginine reversible transport via proton symport | L-Arginine [cytosol] + H+ [cytosol] <=> L-Arginine [extracellular] + H+ [extracellular] | several | - | CLO1313_RS04075 or CLO1313_RS04085 or CLO1313_RS15005 or CLO1313_RS02470 | -
L cysteine reversible transport via proton symport | L-Cysteine [cytosol] + H+ [cytosol] <=> L-Cysteine [extracellular] + H+ [extracellular] | several | - | - | -
L glutamine reversible transport via proton symport | L-Glutamine [cytosol] + H+ [cytosol] <=> L-Glutamine [extracellular] + H+ [extracellular] | several | - | urtD [CLO1313_RS12635] or CLO1313_RS04285 or urtB [CLO1313_RS12645] or CLO1313_RS11790 or urtE [CLO1313_RS12630] | -
L glycine reversible transport via proton symport | Glycine [cytosol] + H+ [cytosol] <=> Glycine [extracellular] + H+ [extracellular] | several | - | CLO1313_RS07450 | -
L lysine reversible transport via proton symport | H+ [cytosol] + L-Lysine [cytosol] <=> H+ [extracellular] + L-Lysine [extracellular] | several | - | CLO1313_RS04080 or CLO1313_RS04085 or CLO1313_RS15005 | -
L methionine reversible transport via proton symport | H+ [cytosol] + L-Methionine [cytosol] <=> H+ [extracellular] + L-Methionine [extracellular] | several | - | CLO1313_RS11790 or CLO1313_RS11785 or CLO1313_RS11780 | -
L proline reversible transport via proton symport | H+ [cytosol] + L-Proline [cytosol] <=> H+ [extracellular] + L-Proline [extracellular] | several | - | CLO1313_RS01990 or CLO1313_RS01085 or urtD [CLO1313_RS12635] or CLO1313_RS11790 or CLO1313_RS07450 | -
Acetate reversible transport via proton symport | Acetate [cytosol] + H+ [cytosol] <=> Acetate [extracellular] + H+ [extracellular] | several | - | - | -
D lactate transport via proton symport | H+ [cytosol] + L-Lactate [cytosol] <=> H+ [extracellular] + L-Lactate [extracellular] | several | - | - | -
Pyruvate transport in via proton symport | H+ [cytosol] + Pyruvate [cytosol] <=> H+ [extracellular] + Pyruvate [extracellular] | several | - | - | -
Succinate transport via proton symport | H+ [cytosol] + Succinate [cytosol] <=> H+ [extracellular] + Succinate [extracellular] | several | - | - | -
Isobutyl alcohol transport extracellular | Isobutyl alcohol [cytosol] <=> Isobutyl alcohol [extracellular] | several | - | - | -
Xylitol transport via passive diffusion | Xylitol [cytosol] <=> Xylitol [extracellular] | several | - | - | -
Potassium transport via proton antiport | H+ [extracellular] + K+ [cytosol] => H+ [cytosol] + K+ [extracellular] | several | - | CLO1313_RS01770 | -
Ethanol transport via diffusion | Ethanol [cytosol] <=> Ethanol [extracellular] | several | - | - | -
2 methylbutanol transport by diffusion | 2-methyl-1-butanol [cytosol] <=> 2-methyl-1-butanol [extracellular] | several | - | - | -
Citrate reversible transport via proton symport | Citrate [cytosol] + H+ [cytosol] <=> Citrate [extracellular] + H+ [extracellular] | several | - | CLO1313_RS03530 | -

Genes: CLO1313_RS01005, CLO1313_RS14915, CLO1313_RS14920, CLO1313_RS14925, CLO1313_RS14930, CLO1313_RS14935, CLO1313_RS14940, CLO1313_RS14945, CLO1313_RS14950, CLO1313_RS00975, CLO1313_RS00980, CLO1313_RS00985, CLO1313_RS00990, CLO1313_RS00995, CLO1313_RS01000, CLO1313_RS01010, CLO1313_RS10355, CLO1313_RS14910, CLO1313_RS05885, CLO1313_RS06805, CLO1313_RS05475, CLO1313_RS14990, CLO1313_RS09995, CLO1313_RS04285, urtE, CLO1313_RS04075, CLO1313_RS04085, CLO1313_RS15005, CLO1313_RS02470, urtD, urtB, CLO1313_RS11790, CLO1313_RS07450, CLO1313_RS04080, CLO1313_RS11785, CLO1313_RS11780, CLO1313_RS01990, CLO1313_RS01085, CLO1313_RS01770, CLO1313_RS03530

Subsystem: Transport, extracellular